Water-water cycle in an organism or community that the file does not name (part 9 of 9)
Subsystem of Model Exported from COBRA Toolbox (emilpaulitz/PCM), a genome-scale metabolic model of an organism or community that the file does not name. It holds 539 reactions and 60 genes.

reaction | equation | compartment | EC | gene rule | PMID
PSII_h_EXP_58: photosystem II | 2 H2O, water [chloroplast] + 4 H+, proton [chloroplast] + 4 Photon [chloroplast] + 2 Plastoquinone-9 [chloroplast] => O2, oxygen [chloroplast] + 4 H+, proton [thylakoidLumen] + 2 Plastoquinol-9 [chloroplast] | several | 1.10.3.9 | ATTul_0_CG10090 and ATTul_0_CG10260 and ATTul_0_CG10590 and ATTul_0_CG10600 and ATTul_0_CG10850 and ATTul_0_1G42870 and ATTul_0_1G60580 and ATTul_0_1G71310 and ATTul_0_2G14110 and ATTul_0_2G29660 and ATTul_0_2G29840 and ATTul_0_3G30210 and ATTul_0_4G15100 and ATTul_0_5G64820 and AtCg00070 and AtCg00080 and AtCg00220 and AtCg00300 and AtCg00550 and AtCg00560 and AtCg00570 and AtCg00580 and AtCg00690 and AtCg00700 | -
PSII_h_EXP_59: photosystem II | 2 H2O, water [chloroplast] + 4 H+, proton [chloroplast] + 4 Photon [chloroplast] + 2 Plastoquinone-9 [chloroplast] => O2, oxygen [chloroplast] + 4 H+, proton [thylakoidLumen] + 2 Plastoquinol-9 [chloroplast] | several | 1.10.3.9 | ATTul_0_CG10090 and ATTul_0_CG10180 and ATTul_0_CG10600 and ATTul_0_CG10660 and ATTul_0_CG10850 and ATTul_0_1G42870 and ATTul_0_1G60580 and ATTul_0_1G71310 and ATTul_0_2G14110 and ATTul_0_2G29660 and ATTul_0_2G29840 and ATTul_0_3G30210 and ATTul_0_4G15100 and ATTul_0_5G64820 and AtCg00070 and AtCg00080 and AtCg00220 and AtCg00300 and AtCg00550 and AtCg00560 and AtCg00570 and AtCg00580 and AtCg00690 and AtCg00700 | -
PSII_h_EXP_6: photosystem II | 2 H2O, water [chloroplast] + 4 H+, proton [chloroplast] + 4 Photon [chloroplast] + 2 Plastoquinone-9 [chloroplast] => O2, oxygen [chloroplast] + 4 H+, proton [thylakoidLumen] + 2 Plastoquinol-9 [chloroplast] | several | 1.10.3.9 | ATTul_0_CG10090 and ATTul_0_CG10260 and ATTul_0_CG10600 and ATTul_0_CG10660 and ATTul_0_CG10850 and ATTul_0_1G42870 and ATTul_0_1G60580 and ATTul_0_1G71310 and ATTul_0_2G14110 and ATTul_0_2G29660 and ATTul_0_2G29840 and ATTul_0_3G30210 and ATTul_0_4G28750 and ATTul_0_5G64820 and AtCg00070 and AtCg00080 and AtCg00220 and AtCg00300 and AtCg00550 and AtCg00560 and AtCg00570 and AtCg00580 and AtCg00690 and AtCg00700 | -
PSII_h_EXP_60: photosystem II | 2 H2O, water [chloroplast] + 4 H+, proton [chloroplast] + 4 Photon [chloroplast] + 2 Plastoquinone-9 [chloroplast] => O2, oxygen [chloroplast] + 4 H+, proton [thylakoidLumen] + 2 Plastoquinol-9 [chloroplast] | several | 1.10.3.9 | ATTul_0_CG10090 and ATTul_0_CG10180 and ATTul_0_CG10590 and ATTul_0_CG10670 and ATTul_0_CG10850 and ATTul_0_1G42870 and ATTul_0_1G60580 and ATTul_0_1G71310 and ATTul_0_2G14110 and ATTul_0_2G29660 and ATTul_0_2G29840 and ATTul_0_3G30210 and ATTul_0_4G15100 and ATTul_0_5G64820 and AtCg00070 and AtCg00080 and AtCg00220 and AtCg00300 and AtCg00550 and AtCg00560 and AtCg00570 and AtCg00580 and AtCg00690 and AtCg00700 | -
PSII_h_EXP_61: photosystem II | 2 H2O, water [chloroplast] + 4 H+, proton [chloroplast] + 4 Photon [chloroplast] + 2 Plastoquinone-9 [chloroplast] => O2, oxygen [chloroplast] + 4 H+, proton [thylakoidLumen] + 2 Plastoquinol-9 [chloroplast] | several | 1.10.3.9 | ATTul_0_CG10090 and ATTul_0_CG10260 and ATTul_0_CG10500 and ATTul_0_CG10670 and ATTul_0_CG10850 and ATTul_0_1G42870 and ATTul_0_1G60580 and ATTul_0_1G71310 and ATTul_0_2G14110 and ATTul_0_2G29660 and ATTul_0_2G29840 and ATTul_0_3G30210 and ATTul_0_4G15100 and ATTul_0_5G64820 and AtCg00070 and AtCg00080 and AtCg00220 and AtCg00300 and AtCg00550 and AtCg00560 and AtCg00570 and AtCg00580 and AtCg00690 and AtCg00700 | -
PSII_h_EXP_62: photosystem II | 2 H2O, water [chloroplast] + 4 H+, proton [chloroplast] + 4 Photon [chloroplast] + 2 Plastoquinone-9 [chloroplast] => O2, oxygen [chloroplast] + 4 H+, proton [thylakoidLumen] + 2 Plastoquinol-9 [chloroplast] | several | 1.10.3.9 | ATTul_0_CG10090 and ATTul_0_CG10100 and ATTul_0_CG10660 and ATTul_0_CG10670 and ATTul_0_CG10850 and ATTul_0_1G42870 and ATTul_0_1G60580 and ATTul_0_1G71310 and ATTul_0_2G14110 and ATTul_0_2G29660 and ATTul_0_2G29840 and ATTul_0_3G30210 and ATTul_0_4G15100 and ATTul_0_5G64820 and AtCg00070 and AtCg00080 and AtCg00220 and AtCg00300 and AtCg00550 and AtCg00560 and AtCg00570 and AtCg00580 and AtCg00690 and AtCg00700 | -
PSII_h_EXP_63: photosystem II | 2 H2O, water [chloroplast] + 4 H+, proton [chloroplast] + 4 Photon [chloroplast] + 2 Plastoquinone-9 [chloroplast] => O2, oxygen [chloroplast] + 4 H+, proton [thylakoidLumen] + 2 Plastoquinol-9 [chloroplast] | several | 1.10.3.9 | ATTul_0_CG10090 and ATTul_0_CG10180 and ATTul_0_CG10590 and ATTul_0_CG10600 and ATTul_0_CG10850 and ATTul_0_1G42870 and ATTul_0_1G60580 and ATTul_0_1G71310 and ATTul_0_2G14110 and ATTul_0_2G29660 and ATTul_0_2G29840 and ATTul_0_3G30210 and ATTul_0_4G15100 and ATTul_0_5G64820 and AtCg00070 and AtCg00080 and AtCg00220 and AtCg00300 and AtCg00550 and AtCg00560 and AtCg00570 and AtCg00580 and AtCg00690 and AtCg00700 | -
PSII_h_EXP_64: photosystem II | 2 H2O, water [chloroplast] + 4 H+, proton [chloroplast] + 4 Photon [chloroplast] + 2 Plastoquinone-9 [chloroplast] => O2, oxygen [chloroplast] + 4 H+, proton [thylakoidLumen] + 2 Plastoquinol-9 [chloroplast] | several | 1.10.3.9 | ATTul_0_CG10090 and ATTul_0_CG10260 and ATTul_0_CG10500 and ATTul_0_CG10600 and ATTul_0_CG10850 and ATTul_0_1G42870 and ATTul_0_1G60580 and ATTul_0_1G71310 and ATTul_0_2G14110 and ATTul_0_2G29660 and ATTul_0_2G29840 and ATTul_0_3G30210 and ATTul_0_4G15100 and ATTul_0_5G64820 and AtCg00070 and AtCg00080 and AtCg00220 and AtCg00300 and AtCg00550 and AtCg00560 and AtCg00570 and AtCg00580 and AtCg00690 and AtCg00700 | -
PSII_h_EXP_65: photosystem II | 2 H2O, water [chloroplast] + 4 H+, proton [chloroplast] + 4 Photon [chloroplast] + 2 Plastoquinone-9 [chloroplast] => O2, oxygen [chloroplast] + 4 H+, proton [thylakoidLumen] + 2 Plastoquinol-9 [chloroplast] | several | 1.10.3.9 | ATTul_0_CG10090 and ATTul_0_CG10100 and ATTul_0_CG10600 and ATTul_0_CG10660 and ATTul_0_CG10850 and ATTul_0_1G42870 and ATTul_0_1G60580 and ATTul_0_1G71310 and ATTul_0_2G14110 and ATTul_0_2G29660 and ATTul_0_2G29840 and ATTul_0_3G30210 and ATTul_0_4G15100 and ATTul_0_5G64820 and AtCg00070 and AtCg00080 and AtCg00220 and AtCg00300 and AtCg00550 and AtCg00560 and AtCg00570 and AtCg00580 and AtCg00690 and AtCg00700 | -
PSII_h_EXP_66: photosystem II | 2 H2O, water [chloroplast] + 4 H+, proton [chloroplast] + 4 Photon [chloroplast] + 2 Plastoquinone-9 [chloroplast] => O2, oxygen [chloroplast] + 4 H+, proton [thylakoidLumen] + 2 Plastoquinol-9 [chloroplast] | several | 1.10.3.9 | ATTul_0_CG10090 and ATTul_0_CG10100 and ATTul_0_CG10590 and ATTul_0_CG10670 and ATTul_0_CG10850 and ATTul_0_1G42870 and ATTul_0_1G60580 and ATTul_0_1G71310 and ATTul_0_2G14110 and ATTul_0_2G29660 and ATTul_0_2G29840 and ATTul_0_3G30210 and ATTul_0_4G15100 and ATTul_0_5G64820 and AtCg00070 and AtCg00080 and AtCg00220 and AtCg00300 and AtCg00550 and AtCg00560 and AtCg00570 and AtCg00580 and AtCg00690 and AtCg00700 | -
PSII_h_EXP_67: photosystem II | 2 H2O, water [chloroplast] + 4 H+, proton [chloroplast] + 4 Photon [chloroplast] + 2 Plastoquinone-9 [chloroplast] => O2, oxygen [chloroplast] + 4 H+, proton [thylakoidLumen] + 2 Plastoquinol-9 [chloroplast] | several | 1.10.3.9 | ATTul_0_CG10090 and ATTul_0_CG10180 and ATTul_0_CG10500 and ATTul_0_CG10670 and ATTul_0_CG10850 and ATTul_0_1G42870 and ATTul_0_1G60580 and ATTul_0_1G71310 and ATTul_0_2G14110 and ATTul_0_2G29660 and ATTul_0_2G29840 and ATTul_0_3G30210 and ATTul_0_4G15100 and ATTul_0_5G64820 and AtCg00070 and AtCg00080 and AtCg00220 and AtCg00300 and AtCg00550 and AtCg00560 and AtCg00570 and AtCg00580 and AtCg00690 and AtCg00700 | -
PSII_h_EXP_68: photosystem II | 2 H2O, water [chloroplast] + 4 H+, proton [chloroplast] + 4 Photon [chloroplast] + 2 Plastoquinone-9 [chloroplast] => O2, oxygen [chloroplast] + 4 H+, proton [thylakoidLumen] + 2 Plastoquinol-9 [chloroplast] | several | 1.10.3.9 | ATTul_0_CG10090 and ATTul_0_CG10100 and ATTul_0_CG10590 and ATTul_0_CG10600 and ATTul_0_CG10850 and ATTul_0_1G42870 and ATTul_0_1G60580 and ATTul_0_1G71310 and ATTul_0_2G14110 and ATTul_0_2G29660 and ATTul_0_2G29840 and ATTul_0_3G30210 and ATTul_0_4G15100 and ATTul_0_5G64820 and AtCg00070 and AtCg00080 and AtCg00220 and AtCg00300 and AtCg00550 and AtCg00560 and AtCg00570 and AtCg00580 and AtCg00690 and AtCg00700 | -
PSII_h_EXP_69: photosystem II | 2 H2O, water [chloroplast] + 4 H+, proton [chloroplast] + 4 Photon [chloroplast] + 2 Plastoquinone-9 [chloroplast] => O2, oxygen [chloroplast] + 4 H+, proton [thylakoidLumen] + 2 Plastoquinol-9 [chloroplast] | several | 1.10.3.9 | ATTul_0_CG10090 and ATTul_0_CG10180 and ATTul_0_CG10500 and ATTul_0_CG10600 and ATTul_0_CG10850 and ATTul_0_1G42870 and ATTul_0_1G60580 and ATTul_0_1G71310 and ATTul_0_2G14110 and ATTul_0_2G29660 and ATTul_0_2G29840 and ATTul_0_3G30210 and ATTul_0_4G15100 and ATTul_0_5G64820 and AtCg00070 and AtCg00080 and AtCg00220 and AtCg00300 and AtCg00550 and AtCg00560 and AtCg00570 and AtCg00580 and AtCg00690 and AtCg00700 | -
PSII_h_EXP_7: photosystem II | 2 H2O, water [chloroplast] + 4 H+, proton [chloroplast] + 4 Photon [chloroplast] + 2 Plastoquinone-9 [chloroplast] => O2, oxygen [chloroplast] + 4 H+, proton [thylakoidLumen] + 2 Plastoquinol-9 [chloroplast] | several | 1.10.3.9 | ATTul_0_CG10090 and ATTul_0_CG10260 and ATTul_0_CG10590 and ATTul_0_CG10670 and ATTul_0_CG10850 and ATTul_0_1G42870 and ATTul_0_1G60580 and ATTul_0_1G71310 and ATTul_0_2G14110 and ATTul_0_2G29660 and ATTul_0_2G29840 and ATTul_0_3G30210 and ATTul_0_4G28750 and ATTul_0_5G64820 and AtCg00070 and AtCg00080 and AtCg00220 and AtCg00300 and AtCg00550 and AtCg00560 and AtCg00570 and AtCg00580 and AtCg00690 and AtCg00700 | -
PSII_h_EXP_70: photosystem II | 2 H2O, water [chloroplast] + 4 H+, proton [chloroplast] + 4 Photon [chloroplast] + 2 Plastoquinone-9 [chloroplast] => O2, oxygen [chloroplast] + 4 H+, proton [thylakoidLumen] + 2 Plastoquinol-9 [chloroplast] | several | 1.10.3.9 | ATTul_0_CG10090 and ATTul_0_CG10100 and ATTul_0_CG10500 and ATTul_0_CG10670 and ATTul_0_CG10850 and ATTul_0_1G42870 and ATTul_0_1G60580 and ATTul_0_1G71310 and ATTul_0_2G14110 and ATTul_0_2G29660 and ATTul_0_2G29840 and ATTul_0_3G30210 and ATTul_0_4G15100 and ATTul_0_5G64820 and AtCg00070 and AtCg00080 and AtCg00220 and AtCg00300 and AtCg00550 and AtCg00560 and AtCg00570 and AtCg00580 and AtCg00690 and AtCg00700 | -
PSII_h_EXP_71: photosystem II | 2 H2O, water [chloroplast] + 4 H+, proton [chloroplast] + 4 Photon [chloroplast] + 2 Plastoquinone-9 [chloroplast] => O2, oxygen [chloroplast] + 4 H+, proton [thylakoidLumen] + 2 Plastoquinol-9 [chloroplast] | several | 1.10.3.9 | ATTul_0_CG10090 and ATTul_0_CG10100 and ATTul_0_CG10500 and ATTul_0_CG10600 and ATTul_0_CG10850 and ATTul_0_1G42870 and ATTul_0_1G60580 and ATTul_0_1G71310 and ATTul_0_2G14110 and ATTul_0_2G29660 and ATTul_0_2G29840 and ATTul_0_3G30210 and ATTul_0_4G15100 and ATTul_0_5G64820 and AtCg00070 and AtCg00080 and AtCg00220 and AtCg00300 and AtCg00550 and AtCg00560 and AtCg00570 and AtCg00580 and AtCg00690 and AtCg00700 | -
PSII_h_EXP_72: photosystem II | 2 H2O, water [chloroplast] + 4 H+, proton [chloroplast] + 4 Photon [chloroplast] + 2 Plastoquinone-9 [chloroplast] => O2, oxygen [chloroplast] + 4 H+, proton [thylakoidLumen] + 2 Plastoquinol-9 [chloroplast] | several | 1.10.3.9 | ATTul_0_CG10040 and ATTul_0_CG10090 and ATTul_0_CG10360 and ATTul_0_CG10660 and ATTul_0_CG10670 and ATTul_0_1G42870 and ATTul_0_1G60580 and ATTul_0_1G71310 and ATTul_0_2G14110 and ATTul_0_2G29660 and ATTul_0_2G29840 and ATTul_0_3G30210 and ATTul_0_4G15100 and ATTul_0_5G64820 and AtCg00070 and AtCg00080 and AtCg00220 and AtCg00300 and AtCg00550 and AtCg00560 and AtCg00570 and AtCg00580 and AtCg00690 and AtCg00700 | -
PSII_h_EXP_73: photosystem II | 2 H2O, water [chloroplast] + 4 H+, proton [chloroplast] + 4 Photon [chloroplast] + 2 Plastoquinone-9 [chloroplast] => O2, oxygen [chloroplast] + 4 H+, proton [thylakoidLumen] + 2 Plastoquinol-9 [chloroplast] | several | 1.10.3.9 | ATTul_0_CG10040 and ATTul_0_CG10090 and ATTul_0_CG10360 and ATTul_0_CG10600 and ATTul_0_CG10660 and ATTul_0_1G42870 and ATTul_0_1G60580 and ATTul_0_1G71310 and ATTul_0_2G14110 and ATTul_0_2G29660 and ATTul_0_2G29840 and ATTul_0_3G30210 and ATTul_0_4G15100 and ATTul_0_5G64820 and AtCg00070 and AtCg00080 and AtCg00220 and AtCg00300 and AtCg00550 and AtCg00560 and AtCg00570 and AtCg00580 and AtCg00690 and AtCg00700 | -
PSII_h_EXP_74: photosystem II | 2 H2O, water [chloroplast] + 4 H+, proton [chloroplast] + 4 Photon [chloroplast] + 2 Plastoquinone-9 [chloroplast] => O2, oxygen [chloroplast] + 4 H+, proton [thylakoidLumen] + 2 Plastoquinol-9 [chloroplast] | several | 1.10.3.9 | ATTul_0_CG10040 and ATTul_0_CG10090 and ATTul_0_CG10360 and ATTul_0_CG10590 and ATTul_0_CG10670 and ATTul_0_1G42870 and ATTul_0_1G60580 and ATTul_0_1G71310 and ATTul_0_2G14110 and ATTul_0_2G29660 and ATTul_0_2G29840 and ATTul_0_3G30210 and ATTul_0_4G15100 and ATTul_0_5G64820 and AtCg00070 and AtCg00080 and AtCg00220 and AtCg00300 and AtCg00550 and AtCg00560 and AtCg00570 and AtCg00580 and AtCg00690 and AtCg00700 | -
PSII_h_EXP_75: photosystem II | 2 H2O, water [chloroplast] + 4 H+, proton [chloroplast] + 4 Photon [chloroplast] + 2 Plastoquinone-9 [chloroplast] => O2, oxygen [chloroplast] + 4 H+, proton [thylakoidLumen] + 2 Plastoquinol-9 [chloroplast] | several | 1.10.3.9 | ATTul_0_CG10040 and ATTul_0_CG10090 and ATTul_0_CG10260 and ATTul_0_CG10660 and ATTul_0_CG10670 and ATTul_0_1G42870 and ATTul_0_1G60580 and ATTul_0_1G71310 and ATTul_0_2G14110 and ATTul_0_2G29660 and ATTul_0_2G29840 and ATTul_0_3G30210 and ATTul_0_4G15100 and ATTul_0_5G64820 and AtCg00070 and AtCg00080 and AtCg00220 and AtCg00300 and AtCg00550 and AtCg00560 and AtCg00570 and AtCg00580 and AtCg00690 and AtCg00700 | -
PSII_h_EXP_76: photosystem II | 2 H2O, water [chloroplast] + 4 H+, proton [chloroplast] + 4 Photon [chloroplast] + 2 Plastoquinone-9 [chloroplast] => O2, oxygen [chloroplast] + 4 H+, proton [thylakoidLumen] + 2 Plastoquinol-9 [chloroplast] | several | 1.10.3.9 | ATTul_0_CG10040 and ATTul_0_CG10090 and ATTul_0_CG10360 and ATTul_0_CG10590 and ATTul_0_CG10600 and ATTul_0_1G42870 and ATTul_0_1G60580 and ATTul_0_1G71310 and ATTul_0_2G14110 and ATTul_0_2G29660 and ATTul_0_2G29840 and ATTul_0_3G30210 and ATTul_0_4G15100 and ATTul_0_5G64820 and AtCg00070 and AtCg00080 and AtCg00220 and AtCg00300 and AtCg00550 and AtCg00560 and AtCg00570 and AtCg00580 and AtCg00690 and AtCg00700 | -
PSII_h_EXP_77: photosystem II | 2 H2O, water [chloroplast] + 4 H+, proton [chloroplast] + 4 Photon [chloroplast] + 2 Plastoquinone-9 [chloroplast] => O2, oxygen [chloroplast] + 4 H+, proton [thylakoidLumen] + 2 Plastoquinol-9 [chloroplast] | several | 1.10.3.9 | ATTul_0_CG10040 and ATTul_0_CG10090 and ATTul_0_CG10360 and ATTul_0_CG10500 and ATTul_0_CG10670 and ATTul_0_1G42870 and ATTul_0_1G60580 and ATTul_0_1G71310 and ATTul_0_2G14110 and ATTul_0_2G29660 and ATTul_0_2G29840 and ATTul_0_3G30210 and ATTul_0_4G15100 and ATTul_0_5G64820 and AtCg00070 and AtCg00080 and AtCg00220 and AtCg00300 and AtCg00550 and AtCg00560 and AtCg00570 and AtCg00580 and AtCg00690 and AtCg00700 | -
PSII_h_EXP_78: photosystem II | 2 H2O, water [chloroplast] + 4 H+, proton [chloroplast] + 4 Photon [chloroplast] + 2 Plastoquinone-9 [chloroplast] => O2, oxygen [chloroplast] + 4 H+, proton [thylakoidLumen] + 2 Plastoquinol-9 [chloroplast] | several | 1.10.3.9 | ATTul_0_CG10040 and ATTul_0_CG10090 and ATTul_0_CG10260 and ATTul_0_CG10600 and ATTul_0_CG10660 and ATTul_0_1G42870 and ATTul_0_1G60580 and ATTul_0_1G71310 and ATTul_0_2G14110 and ATTul_0_2G29660 and ATTul_0_2G29840 and ATTul_0_3G30210 and ATTul_0_4G15100 and ATTul_0_5G64820 and AtCg00070 and AtCg00080 and AtCg00220 and AtCg00300 and AtCg00550 and AtCg00560 and AtCg00570 and AtCg00580 and AtCg00690 and AtCg00700 | -
PSII_h_EXP_79: photosystem II | 2 H2O, water [chloroplast] + 4 H+, proton [chloroplast] + 4 Photon [chloroplast] + 2 Plastoquinone-9 [chloroplast] => O2, oxygen [chloroplast] + 4 H+, proton [thylakoidLumen] + 2 Plastoquinol-9 [chloroplast] | several | 1.10.3.9 | ATTul_0_CG10040 and ATTul_0_CG10090 and ATTul_0_CG10260 and ATTul_0_CG10590 and ATTul_0_CG10670 and ATTul_0_1G42870 and ATTul_0_1G60580 and ATTul_0_1G71310 and ATTul_0_2G14110 and ATTul_0_2G29660 and ATTul_0_2G29840 and ATTul_0_3G30210 and ATTul_0_4G15100 and ATTul_0_5G64820 and AtCg00070 and AtCg00080 and AtCg00220 and AtCg00300 and AtCg00550 and AtCg00560 and AtCg00570 and AtCg00580 and AtCg00690 and AtCg00700 | -
PSII_h_EXP_8: photosystem II | 2 H2O, water [chloroplast] + 4 H+, proton [chloroplast] + 4 Photon [chloroplast] + 2 Plastoquinone-9 [chloroplast] => O2, oxygen [chloroplast] + 4 H+, proton [thylakoidLumen] + 2 Plastoquinol-9 [chloroplast] | several | 1.10.3.9 | ATTul_0_CG10090 and ATTul_0_CG10180 and ATTul_0_CG10660 and ATTul_0_CG10670 and ATTul_0_CG10850 and ATTul_0_1G42870 and ATTul_0_1G60580 and ATTul_0_1G71310 and ATTul_0_2G14110 and ATTul_0_2G29660 and ATTul_0_2G29840 and ATTul_0_3G30210 and ATTul_0_4G28750 and ATTul_0_5G64820 and AtCg00070 and AtCg00080 and AtCg00220 and AtCg00300 and AtCg00550 and AtCg00560 and AtCg00570 and AtCg00580 and AtCg00690 and AtCg00700 | -
PSII_h_EXP_80: photosystem II | 2 H2O, water [chloroplast] + 4 H+, proton [chloroplast] + 4 Photon [chloroplast] + 2 Plastoquinone-9 [chloroplast] => O2, oxygen [chloroplast] + 4 H+, proton [thylakoidLumen] + 2 Plastoquinol-9 [chloroplast] | several | 1.10.3.9 | ATTul_0_CG10040 and ATTul_0_CG10090 and ATTul_0_CG10180 and ATTul_0_CG10660 and ATTul_0_CG10670 and ATTul_0_1G42870 and ATTul_0_1G60580 and ATTul_0_1G71310 and ATTul_0_2G14110 and ATTul_0_2G29660 and ATTul_0_2G29840 and ATTul_0_3G30210 and ATTul_0_4G15100 and ATTul_0_5G64820 and AtCg00070 and AtCg00080 and AtCg00220 and AtCg00300 and AtCg00550 and AtCg00560 and AtCg00570 and AtCg00580 and AtCg00690 and AtCg00700 | -
PSII_h_EXP_81: photosystem II | 2 H2O, water [chloroplast] + 4 H+, proton [chloroplast] + 4 Photon [chloroplast] + 2 Plastoquinone-9 [chloroplast] => O2, oxygen [chloroplast] + 4 H+, proton [thylakoidLumen] + 2 Plastoquinol-9 [chloroplast] | several | 1.10.3.9 | ATTul_0_CG10040 and ATTul_0_CG10090 and ATTul_0_CG10360 and ATTul_0_CG10500 and ATTul_0_CG10600 and ATTul_0_1G42870 and ATTul_0_1G60580 and ATTul_0_1G71310 and ATTul_0_2G14110 and ATTul_0_2G29660 and ATTul_0_2G29840 and ATTul_0_3G30210 and ATTul_0_4G15100 and ATTul_0_5G64820 and AtCg00070 and AtCg00080 and AtCg00220 and AtCg00300 and AtCg00550 and AtCg00560 and AtCg00570 and AtCg00580 and AtCg00690 and AtCg00700 | -
PSII_h_EXP_82: photosystem II | 2 H2O, water [chloroplast] + 4 H+, proton [chloroplast] + 4 Photon [chloroplast] + 2 Plastoquinone-9 [chloroplast] => O2, oxygen [chloroplast] + 4 H+, proton [thylakoidLumen] + 2 Plastoquinol-9 [chloroplast] | several | 1.10.3.9 | ATTul_0_CG10040 and ATTul_0_CG10090 and ATTul_0_CG10260 and ATTul_0_CG10590 and ATTul_0_CG10600 and ATTul_0_1G42870 and ATTul_0_1G60580 and ATTul_0_1G71310 and ATTul_0_2G14110 and ATTul_0_2G29660 and ATTul_0_2G29840 and ATTul_0_3G30210 and ATTul_0_4G15100 and ATTul_0_5G64820 and AtCg00070 and AtCg00080 and AtCg00220 and AtCg00300 and AtCg00550 and AtCg00560 and AtCg00570 and AtCg00580 and AtCg00690 and AtCg00700 | -
PSII_h_EXP_83: photosystem II | 2 H2O, water [chloroplast] + 4 H+, proton [chloroplast] + 4 Photon [chloroplast] + 2 Plastoquinone-9 [chloroplast] => O2, oxygen [chloroplast] + 4 H+, proton [thylakoidLumen] + 2 Plastoquinol-9 [chloroplast] | several | 1.10.3.9 | ATTul_0_CG10040 and ATTul_0_CG10090 and ATTul_0_CG10180 and ATTul_0_CG10600 and ATTul_0_CG10660 and ATTul_0_1G42870 and ATTul_0_1G60580 and ATTul_0_1G71310 and ATTul_0_2G14110 and ATTul_0_2G29660 and ATTul_0_2G29840 and ATTul_0_3G30210 and ATTul_0_4G15100 and ATTul_0_5G64820 and AtCg00070 and AtCg00080 and AtCg00220 and AtCg00300 and AtCg00550 and AtCg00560 and AtCg00570 and AtCg00580 and AtCg00690 and AtCg00700 | -
PSII_h_EXP_84: photosystem II | 2 H2O, water [chloroplast] + 4 H+, proton [chloroplast] + 4 Photon [chloroplast] + 2 Plastoquinone-9 [chloroplast] => O2, oxygen [chloroplast] + 4 H+, proton [thylakoidLumen] + 2 Plastoquinol-9 [chloroplast] | several | 1.10.3.9 | ATTul_0_CG10040 and ATTul_0_CG10090 and ATTul_0_CG10180 and ATTul_0_CG10590 and ATTul_0_CG10670 and ATTul_0_1G42870 and ATTul_0_1G60580 and ATTul_0_1G71310 and ATTul_0_2G14110 and ATTul_0_2G29660 and ATTul_0_2G29840 and ATTul_0_3G30210 and ATTul_0_4G15100 and ATTul_0_5G64820 and AtCg00070 and AtCg00080 and AtCg00220 and AtCg00300 and AtCg00550 and AtCg00560 and AtCg00570 and AtCg00580 and AtCg00690 and AtCg00700 | -
PSII_h_EXP_85: photosystem II | 2 H2O, water [chloroplast] + 4 H+, proton [chloroplast] + 4 Photon [chloroplast] + 2 Plastoquinone-9 [chloroplast] => O2, oxygen [chloroplast] + 4 H+, proton [thylakoidLumen] + 2 Plastoquinol-9 [chloroplast] | several | 1.10.3.9 | ATTul_0_CG10040 and ATTul_0_CG10090 and ATTul_0_CG10260 and ATTul_0_CG10500 and ATTul_0_CG10670 and ATTul_0_1G42870 and ATTul_0_1G60580 and ATTul_0_1G71310 and ATTul_0_2G14110 and ATTul_0_2G29660 and ATTul_0_2G29840 and ATTul_0_3G30210 and ATTul_0_4G15100 and ATTul_0_5G64820 and AtCg00070 and AtCg00080 and AtCg00220 and AtCg00300 and AtCg00550 and AtCg00560 and AtCg00570 and AtCg00580 and AtCg00690 and AtCg00700 | -
PSII_h_EXP_86: photosystem II | 2 H2O, water [chloroplast] + 4 H+, proton [chloroplast] + 4 Photon [chloroplast] + 2 Plastoquinone-9 [chloroplast] => O2, oxygen [chloroplast] + 4 H+, proton [thylakoidLumen] + 2 Plastoquinol-9 [chloroplast] | several | 1.10.3.9 | ATTul_0_CG10040 and ATTul_0_CG10090 and ATTul_0_CG10100 and ATTul_0_CG10660 and ATTul_0_CG10670 and ATTul_0_1G42870 and ATTul_0_1G60580 and ATTul_0_1G71310 and ATTul_0_2G14110 and ATTul_0_2G29660 and ATTul_0_2G29840 and ATTul_0_3G30210 and ATTul_0_4G15100 and ATTul_0_5G64820 and AtCg00070 and AtCg00080 and AtCg00220 and AtCg00300 and AtCg00550 and AtCg00560 and AtCg00570 and AtCg00580 and AtCg00690 and AtCg00700 | -
PSII_h_EXP_87: photosystem II | 2 H2O, water [chloroplast] + 4 H+, proton [chloroplast] + 4 Photon [chloroplast] + 2 Plastoquinone-9 [chloroplast] => O2, oxygen [chloroplast] + 4 H+, proton [thylakoidLumen] + 2 Plastoquinol-9 [chloroplast] | several | 1.10.3.9 | ATTul_0_CG10040 and ATTul_0_CG10090 and ATTul_0_CG10180 and ATTul_0_CG10590 and ATTul_0_CG10600 and ATTul_0_1G42870 and ATTul_0_1G60580 and ATTul_0_1G71310 and ATTul_0_2G14110 and ATTul_0_2G29660 and ATTul_0_2G29840 and ATTul_0_3G30210 and ATTul_0_4G15100 and ATTul_0_5G64820 and AtCg00070 and AtCg00080 and AtCg00220 and AtCg00300 and AtCg00550 and AtCg00560 and AtCg00570 and AtCg00580 and AtCg00690 and AtCg00700 | -
PSII_h_EXP_88: photosystem II | 2 H2O, water [chloroplast] + 4 H+, proton [chloroplast] + 4 Photon [chloroplast] + 2 Plastoquinone-9 [chloroplast] => O2, oxygen [chloroplast] + 4 H+, proton [thylakoidLumen] + 2 Plastoquinol-9 [chloroplast] | several | 1.10.3.9 | ATTul_0_CG10040 and ATTul_0_CG10090 and ATTul_0_CG10260 and ATTul_0_CG10500 and ATTul_0_CG10600 and ATTul_0_1G42870 and ATTul_0_1G60580 and ATTul_0_1G71310 and ATTul_0_2G14110 and ATTul_0_2G29660 and ATTul_0_2G29840 and ATTul_0_3G30210 and ATTul_0_4G15100 and ATTul_0_5G64820 and AtCg00070 and AtCg00080 and AtCg00220 and AtCg00300 and AtCg00550 and AtCg00560 and AtCg00570 and AtCg00580 and AtCg00690 and AtCg00700 | -
PSII_h_EXP_89: photosystem II | 2 H2O, water [chloroplast] + 4 H+, proton [chloroplast] + 4 Photon [chloroplast] + 2 Plastoquinone-9 [chloroplast] => O2, oxygen [chloroplast] + 4 H+, proton [thylakoidLumen] + 2 Plastoquinol-9 [chloroplast] | several | 1.10.3.9 | ATTul_0_CG10040 and ATTul_0_CG10090 and ATTul_0_CG10100 and ATTul_0_CG10600 and ATTul_0_CG10660 and ATTul_0_1G42870 and ATTul_0_1G60580 and ATTul_0_1G71310 and ATTul_0_2G14110 and ATTul_0_2G29660 and ATTul_0_2G29840 and ATTul_0_3G30210 and ATTul_0_4G15100 and ATTul_0_5G64820 and AtCg00070 and AtCg00080 and AtCg00220 and AtCg00300 and AtCg00550 and AtCg00560 and AtCg00570 and AtCg00580 and AtCg00690 and AtCg00700 | -
PSII_h_EXP_9: photosystem II | 2 H2O, water [chloroplast] + 4 H+, proton [chloroplast] + 4 Photon [chloroplast] + 2 Plastoquinone-9 [chloroplast] => O2, oxygen [chloroplast] + 4 H+, proton [thylakoidLumen] + 2 Plastoquinol-9 [chloroplast] | several | 1.10.3.9 | ATTul_0_CG10090 and ATTul_0_CG10360 and ATTul_0_CG10500 and ATTul_0_CG10600 and ATTul_0_CG10850 and ATTul_0_1G42870 and ATTul_0_1G60580 and ATTul_0_1G71310 and ATTul_0_2G14110 and ATTul_0_2G29660 and ATTul_0_2G29840 and ATTul_0_3G30210 and ATTul_0_4G28750 and ATTul_0_5G64820 and AtCg00070 and AtCg00080 and AtCg00220 and AtCg00300 and AtCg00550 and AtCg00560 and AtCg00570 and AtCg00580 and AtCg00690 and AtCg00700 | -
PSII_h_EXP_90: photosystem II | 2 H2O, water [chloroplast] + 4 H+, proton [chloroplast] + 4 Photon [chloroplast] + 2 Plastoquinone-9 [chloroplast] => O2, oxygen [chloroplast] + 4 H+, proton [thylakoidLumen] + 2 Plastoquinol-9 [chloroplast] | several | 1.10.3.9 | ATTul_0_CG10040 and ATTul_0_CG10090 and ATTul_0_CG10100 and ATTul_0_CG10590 and ATTul_0_CG10670 and ATTul_0_1G42870 and ATTul_0_1G60580 and ATTul_0_1G71310 and ATTul_0_2G14110 and ATTul_0_2G29660 and ATTul_0_2G29840 and ATTul_0_3G30210 and ATTul_0_4G15100 and ATTul_0_5G64820 and AtCg00070 and AtCg00080 and AtCg00220 and AtCg00300 and AtCg00550 and AtCg00560 and AtCg00570 and AtCg00580 and AtCg00690 and AtCg00700 | -
PSII_h_EXP_91: photosystem II | 2 H2O, water [chloroplast] + 4 H+, proton [chloroplast] + 4 Photon [chloroplast] + 2 Plastoquinone-9 [chloroplast] => O2, oxygen [chloroplast] + 4 H+, proton [thylakoidLumen] + 2 Plastoquinol-9 [chloroplast] | several | 1.10.3.9 | ATTul_0_CG10040 and ATTul_0_CG10090 and ATTul_0_CG10180 and ATTul_0_CG10500 and ATTul_0_CG10670 and ATTul_0_1G42870 and ATTul_0_1G60580 and ATTul_0_1G71310 and ATTul_0_2G14110 and ATTul_0_2G29660 and ATTul_0_2G29840 and ATTul_0_3G30210 and ATTul_0_4G15100 and ATTul_0_5G64820 and AtCg00070 and AtCg00080 and AtCg00220 and AtCg00300 and AtCg00550 and AtCg00560 and AtCg00570 and AtCg00580 and AtCg00690 and AtCg00700 | -
PSII_h_EXP_92: photosystem II | 2 H2O, water [chloroplast] + 4 H+, proton [chloroplast] + 4 Photon [chloroplast] + 2 Plastoquinone-9 [chloroplast] => O2, oxygen [chloroplast] + 4 H+, proton [thylakoidLumen] + 2 Plastoquinol-9 [chloroplast] | several | 1.10.3.9 | ATTul_0_CG10040 and ATTul_0_CG10090 and ATTul_0_CG10100 and ATTul_0_CG10590 and ATTul_0_CG10600 and ATTul_0_1G42870 and ATTul_0_1G60580 and ATTul_0_1G71310 and ATTul_0_2G14110 and ATTul_0_2G29660 and ATTul_0_2G29840 and ATTul_0_3G30210 and ATTul_0_4G15100 and ATTul_0_5G64820 and AtCg00070 and AtCg00080 and AtCg00220 and AtCg00300 and AtCg00550 and AtCg00560 and AtCg00570 and AtCg00580 and AtCg00690 and AtCg00700 | -
PSII_h_EXP_93: photosystem II | 2 H2O, water [chloroplast] + 4 H+, proton [chloroplast] + 4 Photon [chloroplast] + 2 Plastoquinone-9 [chloroplast] => O2, oxygen [chloroplast] + 4 H+, proton [thylakoidLumen] + 2 Plastoquinol-9 [chloroplast] | several | 1.10.3.9 | ATTul_0_CG10040 and ATTul_0_CG10090 and ATTul_0_CG10180 and ATTul_0_CG10500 and ATTul_0_CG10600 and ATTul_0_1G42870 and ATTul_0_1G60580 and ATTul_0_1G71310 and ATTul_0_2G14110 and ATTul_0_2G29660 and ATTul_0_2G29840 and ATTul_0_3G30210 and ATTul_0_4G15100 and ATTul_0_5G64820 and AtCg00070 and AtCg00080 and AtCg00220 and AtCg00300 and AtCg00550 and AtCg00560 and AtCg00570 and AtCg00580 and AtCg00690 and AtCg00700 | -
PSII_h_EXP_94: photosystem II | 2 H2O, water [chloroplast] + 4 H+, proton [chloroplast] + 4 Photon [chloroplast] + 2 Plastoquinone-9 [chloroplast] => O2, oxygen [chloroplast] + 4 H+, proton [thylakoidLumen] + 2 Plastoquinol-9 [chloroplast] | several | 1.10.3.9 | ATTul_0_CG10040 and ATTul_0_CG10090 and ATTul_0_CG10100 and ATTul_0_CG10500 and ATTul_0_CG10670 and ATTul_0_1G42870 and ATTul_0_1G60580 and ATTul_0_1G71310 and ATTul_0_2G14110 and ATTul_0_2G29660 and ATTul_0_2G29840 and ATTul_0_3G30210 and ATTul_0_4G15100 and ATTul_0_5G64820 and AtCg00070 and AtCg00080 and AtCg00220 and AtCg00300 and AtCg00550 and AtCg00560 and AtCg00570 and AtCg00580 and AtCg00690 and AtCg00700 | -
PSII_h_EXP_95: photosystem II | 2 H2O, water [chloroplast] + 4 H+, proton [chloroplast] + 4 Photon [chloroplast] + 2 Plastoquinone-9 [chloroplast] => O2, oxygen [chloroplast] + 4 H+, proton [thylakoidLumen] + 2 Plastoquinol-9 [chloroplast] | several | 1.10.3.9 | ATTul_0_CG10040 and ATTul_0_CG10090 and ATTul_0_CG10100 and ATTul_0_CG10500 and ATTul_0_CG10600 and ATTul_0_1G42870 and ATTul_0_1G60580 and ATTul_0_1G71310 and ATTul_0_2G14110 and ATTul_0_2G29660 and ATTul_0_2G29840 and ATTul_0_3G30210 and ATTul_0_4G15100 and ATTul_0_5G64820 and AtCg00070 and AtCg00080 and AtCg00220 and AtCg00300 and AtCg00550 and AtCg00560 and AtCg00570 and AtCg00580 and AtCg00690 and AtCg00700 | -
PSII_h_EXP_96: photosystem II | 2 H2O, water [chloroplast] + 4 H+, proton [chloroplast] + 4 Photon [chloroplast] + 2 Plastoquinone-9 [chloroplast] => O2, oxygen [chloroplast] + 4 H+, proton [thylakoidLumen] + 2 Plastoquinol-9 [chloroplast] | several | 1.10.3.9 | ATTul_0_CG10090 and ATTul_0_CG10360 and ATTul_0_CG10660 and ATTul_0_CG10670 and ATTul_0_CG10850 and ATTul_0_1G15560 and ATTul_0_1G42870 and ATTul_0_1G60580 and ATTul_0_1G71310 and ATTul_0_2G14110 and ATTul_0_2G29660 and ATTul_0_3G30210 and ATTul_0_4G28750 and ATTul_0_5G64820 and AtCg00070 and AtCg00080 and AtCg00220 and AtCg00300 and AtCg00550 and AtCg00560 and AtCg00570 and AtCg00580 and AtCg00690 and AtCg00700 | -
PSII_h_EXP_97: photosystem II | 2 H2O, water [chloroplast] + 4 H+, proton [chloroplast] + 4 Photon [chloroplast] + 2 Plastoquinone-9 [chloroplast] => O2, oxygen [chloroplast] + 4 H+, proton [thylakoidLumen] + 2 Plastoquinol-9 [chloroplast] | several | 1.10.3.9 | ATTul_0_CG10090 and ATTul_0_CG10360 and ATTul_0_CG10600 and ATTul_0_CG10660 and ATTul_0_CG10850 and ATTul_0_1G15560 and ATTul_0_1G42870 and ATTul_0_1G60580 and ATTul_0_1G71310 and ATTul_0_2G14110 and ATTul_0_2G29660 and ATTul_0_3G30210 and ATTul_0_4G28750 and ATTul_0_5G64820 and AtCg00070 and AtCg00080 and AtCg00220 and AtCg00300 and AtCg00550 and AtCg00560 and AtCg00570 and AtCg00580 and AtCg00690 and AtCg00700 | -
PSII_h_EXP_98: photosystem II | 2 H2O, water [chloroplast] + 4 H+, proton [chloroplast] + 4 Photon [chloroplast] + 2 Plastoquinone-9 [chloroplast] => O2, oxygen [chloroplast] + 4 H+, proton [thylakoidLumen] + 2 Plastoquinol-9 [chloroplast] | several | 1.10.3.9 | ATTul_0_CG10090 and ATTul_0_CG10360 and ATTul_0_CG10590 and ATTul_0_CG10670 and ATTul_0_CG10850 and ATTul_0_1G15560 and ATTul_0_1G42870 and ATTul_0_1G60580 and ATTul_0_1G71310 and ATTul_0_2G14110 and ATTul_0_2G29660 and ATTul_0_3G30210 and ATTul_0_4G28750 and ATTul_0_5G64820 and AtCg00070 and AtCg00080 and AtCg00220 and AtCg00300 and AtCg00550 and AtCg00560 and AtCg00570 and AtCg00580 and AtCg00690 and AtCg00700 | -
PSII_h_EXP_99: photosystem II | 2 H2O, water [chloroplast] + 4 H+, proton [chloroplast] + 4 Photon [chloroplast] + 2 Plastoquinone-9 [chloroplast] => O2, oxygen [chloroplast] + 4 H+, proton [thylakoidLumen] + 2 Plastoquinol-9 [chloroplast] | several | 1.10.3.9 | ATTul_0_CG10090 and ATTul_0_CG10260 and ATTul_0_CG10660 and ATTul_0_CG10670 and ATTul_0_CG10850 and ATTul_0_1G15560 and ATTul_0_1G42870 and ATTul_0_1G60580 and ATTul_0_1G71310 and ATTul_0_2G14110 and ATTul_0_2G29660 and ATTul_0_3G30210 and ATTul_0_4G28750 and ATTul_0_5G64820 and AtCg00070 and AtCg00080 and AtCg00220 and AtCg00300 and AtCg00550 and AtCg00560 and AtCg00570 and AtCg00580 and AtCg00690 and AtCg00700 | -
R00095: NADH:monodehydroascorbate oxidoreductase | NADH + H+, proton + 2 Monodehydroascorbate => 2 Ascorbate + NAD+ | chloroplast | 1.6.5.4 | ATTul_0_1G56940 | -
R00644_EXP_1: L-ascorbate:hydrogen-peroxide oxidoreductase | Hydrogen peroxide + Ascorbate => 2 H2O, water + Dehydroascorbate | chloroplast | 1.11.1.11 | ATTul_0_1G69810 | -
R03186_REV_EXP_1: (reversible) | Ascorbate + Dehydroascorbate => 2 Monodehydroascorbate | chloroplast | 1.11.1.11 | ATTul_0_1G69810 | -
R03186_EXP_1: rxn02280 | 2 Monodehydroascorbate => Ascorbate + Dehydroascorbate | chloroplast | 1.11.1.11 | ATTul_0_1G69810 | -
R00644_EXP_2: L-ascorbate:hydrogen-peroxide oxidoreductase | Hydrogen peroxide + Ascorbate => 2 H2O, water + Dehydroascorbate | chloroplast | 1.11.1.11 | ATTul_0_4G16350 | -
R03186_REV_EXP_2: (reversible) | Ascorbate + Dehydroascorbate => 2 Monodehydroascorbate | chloroplast | 1.11.1.11 | ATTul_0_4G16350 | -
R03186_EXP_2: rxn02280 | 2 Monodehydroascorbate => Ascorbate + Dehydroascorbate | chloroplast | 1.11.1.11 | ATTul_0_4G16350 | -
R09540_EXP_1: L-ascorbate peroxidase | Hydrogen peroxide + 2 Ascorbate => 2 H2O, water + 2 Monodehydroascorbate | chloroplast | 1.11.1.11 | ATTul_0_1G69810 | -
R09540_EXP_2: L-ascorbate peroxidase | Hydrogen peroxide + 2 Ascorbate => 2 H2O, water + 2 Monodehydroascorbate | chloroplast | 1.11.1.11 | ATTul_0_4G16350 | -